Path2Models BMID000000142426: Pyrimidine metabolism
Organism: Staphylococcus aureus (strain JKD6008)
64 reactions and 45 genes.
The model assigns no subsystems; reactions are grouped by the KEGG pathway of their KEGG reaction, so a group may be only a fragment of its pathway. Arrows are two-way because the pipeline did not curate directions.

reaction | equation | compartment | EC | gene rule | PMID
ATP:UMP phosphotransferase | UDP + ADP ⇌ ATP + UMP(2-) | intracellular | 2.7.4.14, 2.7.4.22, 2.7.4.25, 2.7.4.4 | SAA6008_01213 or SAA6008_01446 | -
UMP:diphosphate phospho-alpha-D-ribosyltransferase | uracil + 5-phosphoribosyl diphosphate ⇌ diphosphate(3-) + UMP(2-) | intracellular | 2.4.2.9 | SAA6008_01152 or SAA6008_02150 | -
Orotidine-5'-phosphate:diphosphate phospho-alpha-D-ribosyl-transferase | orotate + 5-phosphoribosyl diphosphate ⇌ diphosphate(3-) + orotidine 5'-phosphate(3-) | intracellular | 2.4.2.10 | SAA6008_01159 | -
orotidine-5'-phosphate carboxy-lyase (UMP-forming) | H(+) + orotidine 5'-phosphate(3-) ⇌ CO(2) + UMP(2-) | intracellular | 4.1.1.23 | SAA6008_01158 | -
ATP:uridine 5'-phosphotransferase | H(+) + ADP + UMP(2-) ⇌ uridine + ATP | intracellular | 2.7.1.48 | SAA6008_01581 | -
UTP:uridine 5'-phosphotransferase | 2 H(+) + UDP + UMP(2-) ⇌ UTP (3-) + uridine | intracellular | 2.7.1.48 | SAA6008_01581 | -
GTP:uridine 5'-phosphotransferase | H(+) + uridine + GTP ⇌ H(+) + GDP(2-) + UMP(2-) | intracellular | 2.7.1.48 | SAA6008_01581 | -
GTP:cytidine 5'-phosphotransferase | H(+) + cytidine + GTP ⇌ H(+) + GDP(2-) + CMP | intracellular | 2.7.1.-, 2.7.1.48 | SAA6008_01581 | -
ITP:uridine 5'-phosphotransferase | 2 H(+) + UMP(2-) + IDP ⇌ uridine + ITP(3-) | intracellular | 2.7.1.48 | SAA6008_01581 | -
ITP:cytidine 5'-phosphotransferase | 2 H(+) + CMP + IDP ⇌ cytidine + ITP(3-) | intracellular | 2.7.1.48 | SAA6008_01581 | -
ATP:cytidine 5'-phosphotransferase | H(+) + CMP + ADP ⇌ ATP + cytidine | intracellular | 2.7.1.-, 2.7.1.48, 2.7.1.76 | SAA6008_01581 | -
UTP:cytidine 5'-phosphotransferase | 2 H(+) + UDP + CMP ⇌ UTP (3-) + cytidine | intracellular | 2.7.1.48 | SAA6008_01581 | -
dATP:cytidine 5'-phosphotransferase | H(+) + CMP + dADP ⇌ dATP + cytidine | intracellular | 2.7.1.48 | SAA6008_01581 | -
dGTP:cytidine 5'-phosphotransferase | 2 H(+) + CMP + dGDP ⇌ cytidine + dGTP(3-) | intracellular | 2.7.1.48 | SAA6008_01581 | -
dTTP:cytidine 5'-phosphotransferase | 2 H(+) + dTDP + CMP ⇌ cytidine + dTTP(3-) | intracellular | 2.7.1.48 | SAA6008_01581 | -
dCTP:cytidine 5'-phosphotransferase | 2 H(+) + CMP + dCDP ⇌ cytidine + dCTP(3-) | intracellular | 2.7.1.48 | SAA6008_01581 | -
dUTP:cytidine 5'-phosphotransferase | 2 H(+) + CMP + dUDP ⇌ cytidine + dUTP(3-) | intracellular | 2.7.1.48 | SAA6008_01581 | -
Cytidine aminohydrolase | H(+) + H2O + cytidine ⇌ NH4(+) + uridine | intracellular | 3.5.4.5 | SAA6008_01538 | -
UTP:ammonia ligase (ADP-forming) | 2 H(+) + CTP(3-) + ADP + phosphate ⇌ UTP (3-) + NH4(+) + ATP | intracellular | 6.3.4.2 | SAA6008_02165 | -
dCMP aminohydrolase | H(+) + H2O + dCMP(2-) ⇌ NH4(+) + dUMP | intracellular | 3.5.4.12, 3.5.4.14 | SAA6008_01559 | -
ATP:dUMP phosphotransferase | dUDP + ADP ⇌ dUMP + ATP | intracellular | 2.7.4.14, 2.7.4.22, 2.7.4.25, 2.7.4.4, 2.7.4.9, 2.7.4.- | SAA6008_00486 | -
ATP:deoxyuridine 5'-phosphotransferase | H(+) + dUMP + ADP ⇌ ATP + 2'-deoxyuridine | intracellular | 2.7.1.21, 2.7.1.76 | SAA6008_02157 | -
Deoxycytidine aminohydrolase | H(+) + H2O + 2'-deoxycytidine ⇌ NH4(+) + 2'-deoxyuridine | intracellular | 3.5.4.14, 3.5.4.5 | SAA6008_01538 | -
deoxyuridine:orthophosphate 2-deoxy-D-ribosyltransferase | 2'-deoxyuridine + phosphate ⇌ uracil + 2-deoxy-alpha-D-ribose 1-phosphate(2-) | intracellular | 2.4.2.1, 2.4.2.2, 2.4.2.23, 2.4.2.4 | SAA6008_00114 or SAA6008_02177 | -
uracil hydro-lyase (adding D-ribose 5-phosphate;pseudouridine-5'-phosphate-forming) | H2O + pseudouridine 5'-phosphate(2-) ⇌ uracil + D-ribose 5-phosphate | intracellular | 3.2.-.-, 4.2.1.70 | SAA6008_00288 | -
5,10-Methylenetetrahydrofolate:dUMP C-methyltransferase | (6R)-5,10-methylenetetrahydrofolate + dUMP ⇌ dTMP + dihydrofolate(2-) | intracellular | 2.1.1.45 | SAA6008_01395 or SAA6008_01971 | -
ATP:dTMP phosphotransferase | dTDP + ADP ⇌ dTMP + ATP | intracellular | 2.7.4.12, 2.7.4.9 | SAA6008_00486 | -
ATP:thymidine 5'-phosphotransferase | H(+) + dTMP + ADP ⇌ ATP + thymidine | intracellular | 2.7.1.21 | SAA6008_02157 | -
dUTP nucleotidohydrolase | H2O + dUTP(3-) ⇌ H(+) + diphosphate(3-) + dUMP | intracellular | 3.6.1.19, 3.6.1.23 | SAA6008_01105 | -
UTP:RNA uridylyltransferase | diphosphate(3-) + A 3'-phosphopolynucleotide ⇌ UTP (3-) + A 3'-phosphopolynucleotide | intracellular | 2.7.7.48, 2.7.7.52, 2.7.7.6 | SAA6008_00548 or SAA6008_00549 or SAA6008_01165 or SAA6008_02166 or SAA6008_02261 | -
polyribonucleotide:phosphate uridylyltransferase | UDP + A 3'-phosphopolynucleotide ⇌ A 3'-phosphopolynucleotide + phosphate | intracellular | 2.7.7.8 | SAA6008_01229 | -
CTP:RNA cytidylyltransferase (DNA-directed) | A 3'-phosphopolynucleotide + CTP(3-) ⇌ diphosphate(3-) + A 3'-phosphopolynucleotide | intracellular | 2.7.7.48, 2.7.7.6 | SAA6008_00548 or SAA6008_00549 or SAA6008_01165 or SAA6008_02166 or SAA6008_02261 | -
polyribonucleotide:phosphate cytidylyltransferase | CDP + A 3'-phosphopolynucleotide ⇌ A 3'-phosphopolynucleotide + phosphate | intracellular | 2.7.7.8 | SAA6008_01229 | -
Deoxycytidine triphosphate:DNA deoxynucleotidyltransferase (DNA-directed) | diphosphate(3-) + DNA ⇌ dCTP(3-) + DNA | intracellular | 2.7.7.7 | SAA6008_00002 or SAA6008_00482 or SAA6008_00488 or SAA6008_01219 or SAA6008_01556 or SAA6008_01657 or SAA6008_01671 or SAA6008_01914 | -
dCTP:uridine 5'-phosphotransferase | 2 H(+) + dCDP + UMP(2-) ⇌ uridine + dCTP(3-) | intracellular | 2.7.1.48 | SAA6008_01581 | -
2'-Deoxyuridine 5'-triphosphate:oxydized-thioredoxin 2'-oxidoreductase | thioredoxin + CTP(3-) ⇌ thioredoxin disulfide + H2O + dCTP(3-) | intracellular | 1.17.4.2 | SAA6008_02674 | -
ATP:dCDP phosphotransferase | H(+) + ATP + dCDP ⇌ dCTP(3-) + ADP | intracellular | 2.7.4.6 | SAA6008_01437 | -
2'-Deoxyuridine 5'-diphosphate:oxidized-thioredoxin 2'-oxidoreductase | thioredoxin + UDP ⇌ thioredoxin disulfide + H2O + dUDP | intracellular | 1.17.4.1 | SAA6008_00746 or SAA6008_00747 | -
dUTP:uridine 5'-phosphotransferase | 2 H(+) + dUDP + UMP(2-) ⇌ uridine + dUTP(3-) | intracellular | 2.7.1.48 | SAA6008_01581 | -
2'-Deoxyuridine 5'-triphosphate:oxydized-thioredoxin 2'-oxidoreductase | thioredoxin disulfide + H2O + dUTP(3-) ⇌ UTP (3-) + thioredoxin | intracellular | 1.17.4.2 | SAA6008_02674 | -
NADPH:oxidized-thioredoxin oxidoreductase | H(+) + thioredoxin disulfide + NADPH ⇌ thioredoxin + NADP(+) | intracellular | 1.6.4.5, 1.8.1.9 | SAA6008_00779 or SAA6008_02410 | -
2'-Deoxycytidine diphosphate:oxidized-thioredoxin 2'-oxidoreductase | thioredoxin + CDP ⇌ thioredoxin disulfide + H2O + dCDP | intracellular | 1.17.4.1 | SAA6008_00746 or SAA6008_00747 | -
ATP:dCMP phosphotransferase | dCDP + ADP ⇌ dCMP(2-) + ATP | intracellular | 2.7.4.14, 2.7.4.25, 2.7.4.- | SAA6008_01446 | -
ATP:deoxycitidine 5'-phosphotransferase | H(+) + dCMP(2-) + ADP ⇌ ATP + 2'-deoxycytidine | intracellular | 2.7.1.145, 2.7.1.21, 2.7.1.74, 2.7.1.76 | SAA6008_00563 | -
dCDP nucleotidohydrolase | H2O + dCDP ⇌ H(+) + dCMP(2-) + phosphate | intracellular | 3.6.1.12, 3.6.1.15, 3.6.1.19, 3.6.1.6, 3.6.1.9 | SAA6008_01446 | -
ATP:UDP phosphotransferase | H(+) + UDP + ATP ⇌ UTP (3-) + ADP | intracellular | 2.7.4.6 | SAA6008_01437 | -
UTP:L-glutamine amido-ligase (ADP-forming) | 2 H(+) + CTP(3-) + ADP + L-glutamate + phosphate ⇌ UTP (3-) + H2O + ATP + L-glutamine zwitterion | intracellular | 6.3.4.2 | SAA6008_02165 | -
hydrogen-carbonate:L-glutamine amido-ligase (ADP-forming, carbamate-phosphorylating) | H2O + 2 ATP + L-glutamine zwitterion + bicarbonate ⇌ 2 H(+) + carbamoyl phosphate(2-) + 2 ADP + L-glutamate + phosphate | intracellular | 6.3.5.5 | SAA6008_01156 or SAA6008_01157 | -
carbamoyl-phosphate:L-aspartate carbamoyltransferase | H(+) + N-carbamoyl-L-aspartate(2-) + phosphate ⇌ carbamoyl phosphate(2-) + L-aspartate(1-) | intracellular | 2.1.3.2 | SAA6008_01154 | -
Uridine triphosphate pyrophosphohydrolase | H(+) + diphosphate(3-) + UMP(2-) ⇌ UTP (3-) + H2O | intracellular | 3.1.3.31, 3.1.4.1, 3.6.1.19, 3.6.1.23, 3.6.1.8, 3.6.1.9 | SAA6008_01105 | -
ATP:dUDP phosphotransferase | H(+) + ATP + dUDP ⇌ dUTP(3-) + ADP | intracellular | 2.7.4.6 | SAA6008_01437 | -
dATP:uridine 5'-phosphotransferase | H(+) + dADP + UMP(2-) ⇌ dATP + uridine | intracellular | 2.7.1.48 | SAA6008_01581 | -
dGTP:uridine 5'-phosphotransferase | 2 H(+) + dGDP + UMP(2-) ⇌ uridine + dGTP(3-) | intracellular | 2.7.1.48 | SAA6008_01581 | -
dTTP:uridine 5'-phosphotransferase | 2 H(+) + dTDP + UMP(2-) ⇌ uridine + dTTP(3-) | intracellular | 2.7.1.48 | SAA6008_01581 | -
deoxythymidine triphosphate:DNA deoxynucleotidyltransferase (DNA-directed) | diphosphate(3-) + DNA ⇌ dTTP(3-) + DNA | intracellular | 2.7.7.7 | SAA6008_00002 or SAA6008_00482 or SAA6008_00488 or SAA6008_01219 or SAA6008_01556 or SAA6008_01657 or SAA6008_01671 or SAA6008_01914 | -
ATP:dTDP phosphotransferase | H(+) + dTDP + ATP ⇌ dTTP(3-) + ADP | intracellular | 2.7.4.6 | SAA6008_01437 | -
Cytidine:orthophosphate alpha-D-ribosyltransferase | cytidine + phosphate ⇌ alpha-D-ribose 1-phosphate(2-) + cytosine | intracellular | 2.4.2.2 | SAA6008_02174 | -
Cytidine ribohydrolase | H2O + cytidine ⇌ beta-D-ribose + cytosine | intracellular | 3.2.2.1, 3.2.2.3, 3.2.2.8 | SAA6008_02174 | -
(S)-dihydroorotate:fumarate oxidoreductase | orotate + succinate(2-) ⇌ (S)-dihydroorotate + fumarate(2-) | intracellular | 1.3.98.1 | SAA6008_02648 | -
(S)-dihydroorotate amidohydrolase | H2O + (S)-dihydroorotate ⇌ H(+) + N-carbamoyl-L-aspartate(2-) | intracellular | 3.5.2.3 | SAA6008_01155 | -
(S)-dihydroorotate:quinone oxidoreductase | orotate + a quinol ⇌ a quinone + (S)-dihydroorotate | intracellular | 1.3.5.2 | SAA6008_02648 | -
(S)-dihydroorotate:NAD+ oxidoreductase | H(+) + NADH(2-) + orotate ⇌ (S)-dihydroorotate + NAD(+) | intracellular | 1.3.1.14, 1.3.3.2, 1.3.99.11 | SAA6008_02648 | -
ATP:CDP phosphotransferase | H(+) + CDP + ATP ⇌ CTP(3-) + ADP | intracellular | 2.7.4.3, 2.7.4.6 | SAA6008_01437 | -
ATP:CMP phosphotransferase | CDP + ADP ⇌ ATP + CMP | intracellular | 2.7.4.14, 2.7.4.25, 2.7.4.3 | SAA6008_01446 | -

Genes: SAA6008_00746, SAA6008_00747, SAA6008_01213, SAA6008_01446, SAA6008_01156, SAA6008_01157, SAA6008_01154, SAA6008_01155, SAA6008_02648, SAA6008_01159, SAA6008_01229, SAA6008_00548, SAA6008_00549, SAA6008_01165, SAA6008_02166, SAA6008_02261, SAA6008_01437, SAA6008_02165, SAA6008_01152, SAA6008_02150, SAA6008_01581, SAA6008_01538, SAA6008_02174, SAA6008_00779, SAA6008_02410, SAA6008_02674, SAA6008_00002, SAA6008_00482, SAA6008_00488, SAA6008_01219, SAA6008_01556, SAA6008_01657, SAA6008_01671, SAA6008_01914, SAA6008_00563, SAA6008_01559, SAA6008_00486, SAA6008_02157, SAA6008_00114, SAA6008_02177, SAA6008_01395, SAA6008_01971, SAA6008_01158, SAA6008_01105, SAA6008_00288